N-acetylneuraminate and N-acetylmannosamine degradation I in an organism or community that the file does not name
Subsystem of bin_002 (David-Lee86/min-com-choc), a genome-scale metabolic model of an organism or community that the file does not name. It holds 4 reactions and 1 gene.

reaction | equation | compartment | EC | gene rule | PMID
RXN0-7389 | aceneuramate <-> N-acetyl-β-neuraminate | cytosol | - | - | -
RXN0-7390 | aceneuramate -> N-Acetyl-D-mannosamine + pyruvate | cytosol | - | - | -
NANK-RXN: ATP:N-acyl-D-mannosamine 6-phosphotransferase | N-Acetyl-D-mannosamine + ATP -> H+ + N-acetyl-D-mannosamine 6-phosphate + ADP | cytosol | - | - | -
NANE-RXN: N-acetyl-D-mannosamine-6-phosphate epimerase | N-acetyl-D-mannosamine 6-phosphate <-> N-acetyl-D-glucosamine 6-phosphate | cytosol | - | bin_002_contig14_211888_212658_+ | -